# Sulfur cycle - Bacillus sp. V3
KEGG pathway bacv01320
Organism: Bacillus sp. V3 (Prokaryotes > Bacteria > Bacilli > Bacillus)
The steps and any description are KEGG's general ones. This genome's genes are matched to them by orthology.
Only part of this genome's gene assignments is listed here.
Class: Pathway map

Reactions
* Hydrogen sulfide => L-Cysteine. O-Acetyl-L-serine + Hydrogen sulfide <=> L-Cysteine + Acetate (R00897, EC 2.5.1.47). Catalysed by cysteine synthase: cysK (I7V34_11690), cysK (I7V34_17075).

Modules complete in this genome
* Cysteine biosynthesis, serine => cysteine (M00021)
